One subsystem of Path2Models BMID000000142511, a genome-scale metabolic model of Escherichia coli (strain ATCC 9637 / CCM 2024 / DSM 1116 / NCIMB 8666 / NRRL B-766 / W): 7 reactions and 12 genes.
The model assigns no subsystems; reactions are grouped by the KEGG pathway of their KEGG reaction, so a group may be only a fragment of its pathway. Arrows are two-way because the pipeline did not curate directions.

1. R02601, EC 4.2.1.-, 4.2.1.80
   H2O + 2-Hydroxy-2,4-pentadienoate ⇌ 4-hydroxy-2-oxopentanoate  (intracellular)
   Genes: WFL_02105 or MetaCyc_GJE5_427_MONOMER
   KEGG R02601

2. 4-hydroxy-2-oxopentanoate pyruvate-lyase (acetaldehyde-forming), EC 4.1.3.39
   pyruvate + acetaldehyde ⇌ 4-hydroxy-2-oxopentanoate  (intracellular)
   Genes: WFL_02115 or MetaCyc_GJE5_429_MONOMER
   KEGG R00750

3. acetaldehyde:NAD+ oxidoreductase (CoA-acetylating), EC 1.2.1.10
   H(+) + NADH(2-) + acetyl-CoA(4-) ⇌ CoA + acetaldehyde + NAD(+)  (intracellular)
   Genes: WFL_02110 or WFL_06495 or WFL_13095 or MetaCyc_GJE5_1651_MONOMER or MetaCyc_GJE5_3853_MONOMER
   KEGG R00228

4. R05247, EC 1.13.11.-, 1.14.12.-
   H(+) + NADH(2-) + dioxygen + p-cumate ⇌ cis-5,6-dihydroxy-4-isopropylcyclohexa-1,3-dienecarboxylate + NAD(+)  (intracellular)
   Genes: WFL_13545 or WFL_13555
   KEGG R05247

5. R05297, EC 4.2.1.132, 4.2.1.80
   2-Hydroxy-cis-hex-2,4-dienoate + H2O ⇌ 4-hydroxy-2-oxohexanoate  (intracellular)
   Genes: WFL_02105
   KEGG R05297, R05864

6. R05298, EC 4.1.3.-, 4.1.3.39
   pyruvate + propanal ⇌ 4-hydroxy-2-oxohexanoate  (intracellular)
   Genes: WFL_02115
   KEGG R05298

7. 2-Hydroxy-5-methyl-cis,cis-muconate 2-Oxo-5-methyl-cis-muconate isomerase, EC 5.3.2.-
   2-Hydroxy-5-methyl-cis,cis-muconate ⇌ 5-methyl-2-oxo-3-hexene-1,6-dioate  (intracellular)
   Genes: WFL_07775
   KEGG R05389

Subsystem: Xylene degradation